One subsystem of AGORA2 Bacteroides eggerthii 1 2 48FAA, a genome-scale metabolic model of Bacteroides eggerthii 1 2 48FAA, version 2.01: 9 reactions and 14 genes.

1. glutamate racemase, EC 5.1.1.3
   D-Glutamate <-> L-glutamate  (cytosol)
   Genes: 665953.3.712.peg
   MetaNetX MNXR31606

2. Glutamine Synthetase, EC 6.3.1.2
   ATP + L-glutamate + Ammonium -> ADP + L-glutamine + H+ + phosphate  (cytosol)
   Genes: 665953.3.2250_19.peg or 665953.3.2251_19.peg or 665953.3.3684_19.peg or 665953.3.4_18.peg
   Rhea 16172; KEGG R00253; MetaNetX MNXR100024

3. glutaminase, EC 1.4.1.13, 1.4.7.1, 3.5.1.2, 3.5.1.38, 4.3.3.6, 6.3.4.2, 6.3.5.2, 6.3.5.4, 6.3.5.5
   L-glutamine + H2O -> L-glutamate + Ammonium  (cytosol)
   Genes: 665953.3.482.peg
   Rhea 15892; KEGG R00256; MetaNetX MNXR100030

4. Glutamate Decarboxylase, EC 4.1.1.15
   L-glutamate + H+ -> 4-Aminobutanoate + CO2  (cytosol)
   Genes: 665953.3.peg.483
   Rhea 17788; KEGG R00261; MetaNetX MNXR95942

5. glutamate dehydrogenase (NAD), EC 1.4.1.4
   L-glutamate + H2O + NAD+ -> 2-Oxoglutarate + H+ + NADH + Ammonium  (cytosol)
   Genes: 665953.3.1768_6.peg
   MetaNetX MNXR82979

6. glutamate dehydrogenase (NADP), EC 1.4.1.4
   L-glutamate + H2O + NADP+ <-> 2-Oxoglutarate + H+ + NADPH + Ammonium  (cytosol)
   Genes: 665953.3.1768_2.peg
   MetaNetX MNXR82980

7. L-Glutamate:NADP+ oxidoreductase (transaminating), EC 1.4.1.13
   2 L-glutamate + NADP+ <-> 2-Oxoglutarate + L-glutamine + H+ + NADPH  (cytosol)
   Genes: 665953.3.peg.3693 and 665953.3.peg.3694
   MetaNetX MNXR31609

8. glutamate synthase (NADH2), EC 1.4.1.13
   2-Oxoglutarate + L-glutamine + H+ + NADH -> 2 L-glutamate + NAD+  (cytosol)
   Genes: 665953.3.3693_2.peg or 665953.3.3694_1.peg
   MetaNetX MNXR31608

9. glutamate synthase (NADPH), EC 1.4.1.13
   2-Oxoglutarate + L-glutamine + H+ + NADPH -> 2 L-glutamate + NADP+  (cytosol)
   Genes: (665953.3.peg.2314 or 665953.3.peg.3693) and 665953.3.peg.3694

Subsystem: Glutamate metabolism